Cardiolipin Biosynthesis CL(a-13:0/i-13:0/i-12:0/i-17:0)[rac] (SMP0379564)

Organism: Homo sapiens
Category: Metabolite Pathway / Metabolic

Description
Cardiolipin (CL) is an important component of the inner mitochondrial membrane where it constitutes about 20% of the total lipid composition. It is essential for the optimal function of numerous enzymes that are involved in mitochondrial energy metabolism (Wikipedia). Cardiolipin biosynthesis occurs mainly in the mitochondria, but there also exists an alternative synthesis route for CDP-diacylglycerol that takes place in the endoplasmic reticulum. This second route may supplement this pathway. All membrane-localized enzymes are coloured dark green in the image. First, dihydroxyacetone phosphate (or glycerone phosphate) from glycolysis is used by the cytosolic enzyme glycerol-3-phosphate dehydrogenase [NAD(+)] to synthesize sn-glycerol 3-phosphate. Second, the mitochondrial outer membrane enzyme glycerol-3-phosphate acyltransferase esterifies an acyl-group to the sn-1 position of sn-glycerol 3-phosphate to form 1-acyl-sn-glycerol 3-phosphate (lysophosphatidic acid or LPA). Third, the enzyme 1-acyl-sn-glycerol-3-phosphate acyltransferase converts LPA into phosphatidic acid (PA or 1,2-diacyl-sn-glycerol 3-phosphate) by esterifying an acyl-group to the sn-2 position of the glycerol backbone. PA is then transferred to the inner mitochondrial membrane to continue cardiolipin synthesis. Fourth, magnesium-dependent phosphatidate cytidylyltransferase catalyzes the conversion of PA into CDP-diacylglycerol. Fifth, CDP-diacylglycerol--glycerol-3-phosphate 3-phosphatidyltransferase synthesizes phosphatidylglycerophosphate (PGP). Sixth, phosphatidylglycerophosphatase and protein-tyrosine phosphatase dephosphorylates PGP to form phosphatidylglycerol (PG). Last, cardiolipin synthase catalyzes the synthesis of cardiolipin by transferring a phosphatidyl group from a second CDP-diacylglycerol to PG. It requires a divalent metal cation cofactor.

Reactions among these elements
1. Dihydroxyacetone phosphate + NADH => Glycerol 3-phosphate + NAD; catalysed by Glycerol-3-phosphate dehydrogenase [NAD(+)], cytoplasmic (GPD1)
2. Anteisotridecanoyl-CoA + Glycerol 3-phosphate => Coenzyme A + LysoPA(a-13:0/0:0); catalysed by Glycerol-3-phosphate acyltransferase (GPAM)
3. LysoPA(a-13:0/0:0) + Isotridecanoyl-CoA => PA(a-13:0/i-13:0) + Coenzyme A; catalysed by 1-Acyl-sn-glycerol-3-phosphate acyltransferase epsilon (AGPAT5)
4. Cytidine triphosphate + PA(a-13:0/i-13:0) => Pyrophosphate + CDP-DG(a-13:0/i-13:0); catalysed by Phosphatidate cytidylyltransferase 2 (CDS2)
5. CDP-DG(a-13:0/i-13:0) + Glycerol 3-phosphate => PGP(a-13:0/i-13:0) + Cytidine monophosphate; catalysed by CDP-diacylglycerol--glycerol-3-phosphate 3-phosphatidyltransferase, mitochondrial (PGS1)

Proteins
Glycerol-3-phosphate dehydrogenase [NAD(+)], cytoplasmic (GPD1, P21695); 1-Acyl-sn-glycerol-3-phosphate acyltransferase epsilon (AGPAT5, Q9NUQ2); Phosphatidate cytidylyltransferase 2 (CDS2, O95674); CDP-diacylglycerol--glycerol-3-phosphate 3-phosphatidyltransferase, mitochondrial (PGS1, Q32NB8); Phosphatidylglycerophosphatase and protein-tyrosine phosphatase 1 (PTPMT1, Q8WUK0); Cardiolipin synthase (CRLS1, Q9UJA2); Glycerol-3-phosphate acyltransferase

Genes in the diagram
GPAM

Metabolites
Anteisotridecanoyl-CoA; CDP-DG(a-13:0/i-13:0); CDP-DG(i-12:0/i-17:0); Coenzyme A; Cytidine monophosphate; Cytidine triphosphate; Dihydroxyacetone phosphate; Glycerol 3-phosphate; Hydrogen Ion; Isotridecanoyl-CoA; LysoPA(a-13:0/0:0); NAD; NADH; PA(a-13:0/i-13:0); PG(16:0/16:0); PGP(a-13:0/i-13:0); Phosphate; Pyrophosphate; Water

References
PMID 16678169, PMID 21173190, PMID 22409430, PMID 16460752, PMID 24549054, PMID 7772607, PMID 14702039, PMID 17974005